One subsystem of AGORA2 Acinetobacter calcoaceticus TG19585, a genome-scale metabolic model of Acinetobacter calcoaceticus TG19585, version 2.01: 136 reactions and 45 genes (part 1 of 2).

1. 10-methyl-trans-undec-2-enoyl-ACPNAD+ oxidoreductase (A-specific), EC 1.3.1.9
   10-methyl-trans-undec-2-enoyl-ACP + proton + Nicotinamide adenine dinucleotide - reduced => 10-methyl-undecanoyl-ACP + Nicotinamide adenine dinucleotide  (cytosol)
   Genes: B789_RS0106450

2. 10-methyl-undecanoyl-ACPmalonyl-[acyl-carrier-protein] C-acyltransferase (decarboxylating), EC 2.3.1.41
   10-methyl-undecanoyl-ACP + proton + Malonyl-[acyl-carrier protein] => 12-methyl-3-oxo-tridecanoyl-ACP + acyl carrier protein + Carbon dioxide  (cytosol)
   Genes: unknown gene and B789_RS0112295

3. 12-methyl-3-oxo-tridecanoyl-ACPNADP+ oxidoreductase, EC 1.1.1.100
   12-methyl-3-oxo-tridecanoyl-ACP + proton + Nicotinamide adenine dinucleotide phosphate - reduced <=> 12-methyl-3-hydroxy-tridecanoyl-ACP + Nicotinamide adenine dinucleotide phosphate  (cytosol)
   Genes: B789_RS0110310 or B789_RS0108395 or B789_RS0104445 or B789_RS0112915 or B789_RS0117390 or B789_RS0114550 or B789_RS0108665 or B789_RS0109410 or B789_RS0105385 or B789_RS0117060

4. Fatty-acyl-ACP synthase (n-C14:0ACP), reversed
   acyl carrier protein + Carbon dioxide + Water + Myristoyl-ACP (n-C14:0ACP) + 2 Nicotinamide adenine dinucleotide phosphate => Dodecanoyl-ACP (n-C12:0ACP) + 3 proton + Malonyl-[acyl-carrier protein] + 2 Nicotinamide adenine dinucleotide phosphate - reduced  (cytosol)

5. 3-oxoacyl-[acyl-carrier-protein] synthase (n-C14:0), EC 2.3.1.41
   Dodecanoyl-ACP (n-C12:0ACP) + proton + Malonyl-[acyl-carrier protein] => 3-Oxotetradecanoyl-[acyl-carrier protein] + acyl carrier protein + Carbon dioxide  (cytosol)
   Genes: (unknown gene and B789_RS0112295) or B789_RS0110135

6. 3-oxoacyl-[acyl-carrier-protein] reductase (n-C14:0), EC 1.1.1.100
   3-Oxotetradecanoyl-[acyl-carrier protein] + proton + Nicotinamide adenine dinucleotide phosphate - reduced <=> (R)-3-Hydroxytetradecanoyl-[acyl-carrier protein] + Nicotinamide adenine dinucleotide phosphate  (cytosol)
   Genes: B789_RS0117060 or B789_RS0109410 or B789_RS0105385 or B789_RS0112915 or B789_RS0104445 or B789_RS0108395 or B789_RS0110310 or B789_RS0108665 or B789_RS0114550 or B789_RS0117390

7. 3-hydroxyacyl-[acyl-carrier-protein] dehydratase (n-C14:0), EC 4.2.1.59
   (R)-3-Hydroxytetradecanoyl-[acyl-carrier protein] => Water + trans-Tetradec-2-enoyl-[acyl-carrier protein]  (cytosol)

8. enoyl-[acyl-carrier-protein] reductase (NADH) (n-C14:0), EC 1.3.1.9
   proton + Nicotinamide adenine dinucleotide - reduced + trans-Tetradec-2-enoyl-[acyl-carrier protein] => Myristoyl-ACP (n-C14:0ACP) + Nicotinamide adenine dinucleotide  (cytosol)
   Genes: B789_RS0106450

9. 3-oxoacyl-[acyl-carrier-protein] synthase (n-C16:0), EC 2.3.1.41
   proton + Malonyl-[acyl-carrier protein] + Myristoyl-ACP (n-C14:0ACP) => 3-Oxohexadecanoyl-[acyl-carrier protein] + acyl carrier protein + Carbon dioxide  (cytosol)
   Genes: (B789_RS0112295 and unknown gene) or B789_RS0110135

10. 3-oxoacyl-[acyl-carrier-protein] reductase (n-C16:0), EC 1.1.1.100
   3-Oxohexadecanoyl-[acyl-carrier protein] + proton + Nicotinamide adenine dinucleotide phosphate - reduced <=> R-3-hydroxypalmitoyl-[acyl-carrier protein] + Nicotinamide adenine dinucleotide phosphate  (cytosol)
   Genes: B789_RS0112915 or B789_RS0104445 or B789_RS0108395 or B789_RS0110310 or B789_RS0108665 or B789_RS0117390 or B789_RS0114550 or B789_RS0117060 or B789_RS0109410 or B789_RS0105385

11. 3-oxoacyl-[acyl-carrier-protein] synthase (n-C10:0), EC 2.3.1.41
   proton + Malonyl-[acyl-carrier protein] + Octanoyl-ACP (n-C8:0ACP) => 3-Oxodecanoyl-[acyl-carrier protein] + acyl carrier protein + Carbon dioxide  (cytosol)
   Genes: (unknown gene and B789_RS0112295) or B789_RS0110135

12. 3-oxoacyl-[acyl-carrier-protein] reductase (n-C10:0), EC 1.1.1.100
   3-Oxodecanoyl-[acyl-carrier protein] + proton + Nicotinamide adenine dinucleotide phosphate - reduced <=> (R)-3-Hydroxydecanoyl-[acyl-carrier protein] + Nicotinamide adenine dinucleotide phosphate  (cytosol)
   Genes: B789_RS0108395 or B789_RS0104445 or B789_RS0110310 or B789_RS0112915 or B789_RS0117390 or B789_RS0114550 or B789_RS0108665 or B789_RS0109410 or B789_RS0105385 or B789_RS0117060

13. 3-hydroxyacyl-[acyl-carrier-protein] dehydratase (n-C10:0), EC 4.2.1.59
   (R)-3-Hydroxydecanoyl-[acyl-carrier protein] => Water + trans-Dec-2-enoyl-[acyl-carrier protein]  (cytosol)

14. enoyl-[acyl-carrier-protein] reductase (NADH) (n-C10:0), EC 1.3.1.9
   proton + Nicotinamide adenine dinucleotide - reduced + trans-Dec-2-enoyl-[acyl-carrier protein] => Decanoyl-ACP (n-C10:0ACP) + Nicotinamide adenine dinucleotide  (cytosol)
   Genes: B789_RS0106450

15. 3-oxoacyl-[acyl-carrier-protein] synthase (n-C12:0), EC 2.3.1.41
   Decanoyl-ACP (n-C10:0ACP) + proton + Malonyl-[acyl-carrier protein] => 3-Oxododecanoyl-[acyl-carrier protein] + acyl carrier protein + Carbon dioxide  (cytosol)
   Genes: (B789_RS0112295 and unknown gene) or B789_RS0110135

16. 3-oxoacyl-[acyl-carrier-protein] reductase (n-C12:0), EC 1.1.1.100
   3-Oxododecanoyl-[acyl-carrier protein] + proton + Nicotinamide adenine dinucleotide phosphate - reduced <=> (R)-3-Hydroxydodecanoyl-[acyl-carrier protein] + Nicotinamide adenine dinucleotide phosphate  (cytosol)
   Genes: B789_RS0109410 or B789_RS0105385 or B789_RS0117060 or B789_RS0104445 or B789_RS0108395 or B789_RS0110310 or B789_RS0112915 or B789_RS0114550 or B789_RS0117390 or B789_RS0108665

17. 3-hydroxyacyl-[acyl-carrier-protein] dehydratase (n-C12:0), EC 4.2.1.59
   (R)-3-Hydroxydodecanoyl-[acyl-carrier protein] => Water + trans-Dodec-2-enoyl-[acyl-carrier protein]  (cytosol)

18. enoyl-[acyl-carrier-protein] reductase (NADH) (n-C12:0), EC 1.3.1.9
   proton + Nicotinamide adenine dinucleotide - reduced + trans-Dodec-2-enoyl-[acyl-carrier protein] => Dodecanoyl-ACP (n-C12:0ACP) + Nicotinamide adenine dinucleotide  (cytosol)
   Genes: B789_RS0106450

19. 10-methyl-dodecanoyl-ACPmalonyl-[acyl-carrier-protein] C-acyltransferase (decarboxylating), EC 2.3.1.41
   10-methyl-dodecanoyl-ACP + proton + Malonyl-[acyl-carrier protein] => 12-methyl-3-oxo-tetra-decanoyl-ACP + acyl carrier protein + Carbon dioxide  (cytosol)
   Genes: unknown gene and B789_RS0112295

20. 12-methyl-3-oxo-tetra-decanoyl-ACPNADP+ oxidoreductase, EC 1.1.1.100
   12-methyl-3-oxo-tetra-decanoyl-ACP + proton + Nicotinamide adenine dinucleotide phosphate - reduced <=> 12-methyl-3-hydroxy-tetra-decanoyl-ACP + Nicotinamide adenine dinucleotide phosphate  (cytosol)
   Genes: B789_RS0109410 or B789_RS0105385 or B789_RS0117060 or B789_RS0104445 or B789_RS0108395 or B789_RS0110310 or B789_RS0112915 or B789_RS0117390 or B789_RS0114550 or B789_RS0108665

21. 12-methyl-3-hydroxy-tetra-decanoyl-ACP hydro-lyase, EC 4.2.1.59
   12-methyl-3-hydroxy-tetra-decanoyl-ACP => 12-methyl-trans-tetra-dec-2-enoyl-ACP + Water  (cytosol)

22. 12-methyl-trans-tetra-dec-2-enoyl-ACPNAD+ oxidoreductase (A-specific), EC 1.3.1.9
   12-methyl-trans-tetra-dec-2-enoyl-ACP + proton + Nicotinamide adenine dinucleotide - reduced => 12-methyl-tetra-decanoyl-ACP + Nicotinamide adenine dinucleotide  (cytosol)
   Genes: B789_RS0106450

23. 12-methyl-tetra-decanoyl-ACPmalonyl-[acyl-carrier-protein] C-acyltransferase (decarboxylating), EC 2.3.1.41
   12-methyl-tetra-decanoyl-ACP + proton + Malonyl-[acyl-carrier protein] => 14-methyl-3-oxo-hexa-decanoyl-ACP + acyl carrier protein + Carbon dioxide  (cytosol)
   Genes: B789_RS0112295 and unknown gene

24. 14-methyl-3-oxo-hexa-decanoyl-ACPNADP+ oxidoreductase, EC 1.1.1.100
   14-methyl-3-oxo-hexa-decanoyl-ACP + proton + Nicotinamide adenine dinucleotide phosphate - reduced <=> 14-methyl-3-hydroxy-hexa-decanoyl-ACP + Nicotinamide adenine dinucleotide phosphate  (cytosol)
   Genes: B789_RS0109410 or B789_RS0105385 or B789_RS0117060 or B789_RS0108395 or B789_RS0104445 or B789_RS0110310 or B789_RS0112915 or B789_RS0114550 or B789_RS0117390 or B789_RS0108665

25. 14-methyl-3-hydroxy-hexa-decanoyl-ACP hydro-lyase, EC 4.2.1.59
   14-methyl-3-hydroxy-hexa-decanoyl-ACP => 14-methyl-trans-hexa-dec-2-enoyl-ACP + Water  (cytosol)

26. 14-methyl-trans-hexa-dec-2-enoyl-ACPNAD+ oxidoreductase (A-specific), EC 1.3.1.9
   14-methyl-trans-hexa-dec-2-enoyl-ACP + proton + Nicotinamide adenine dinucleotide - reduced => 14-methyl-hexa-decanoyl-ACP + Nicotinamide adenine dinucleotide  (cytosol)
   Genes: B789_RS0106450

27. 11-methyl-dodecanoyl-ACPmalonyl-[acyl-carrier-protein] C-acyltransferase (decarboxylating), EC 2.3.1.41
   11-methyl-dodecanoyl-ACP + proton + Malonyl-[acyl-carrier protein] => 13-methyl-3-oxo-tetra-decanoyl-ACP + acyl carrier protein + Carbon dioxide  (cytosol)
   Genes: unknown gene and B789_RS0112295

28. 13-methyl-3-oxo-tetra-decanoyl-ACPNADP+ oxidoreductase, EC 1.1.1.100
   13-methyl-3-oxo-tetra-decanoyl-ACP + proton + Nicotinamide adenine dinucleotide phosphate - reduced <=> 13-methyl-3-hydroxy-tetra-decanoyl-ACP + Nicotinamide adenine dinucleotide phosphate  (cytosol)
   Genes: B789_RS0109410 or B789_RS0105385 or B789_RS0117060 or B789_RS0114550 or B789_RS0117390 or B789_RS0108665 or B789_RS0104445 or B789_RS0108395 or B789_RS0110310 or B789_RS0112915

29. 13-methyl-3-hydroxy-tetra-decanoyl-ACP hydro-lyase, EC 4.2.1.59
   13-methyl-3-hydroxy-tetra-decanoyl-ACP => 13-methyl-trans-tetra-dec-2-enoyl-ACP + Water  (cytosol)

30. 13-methyl-trans-tetra-dec-2-enoyl-ACPNAD+ oxidoreductase (A-specific), EC 1.3.1.9
   13-methyl-trans-tetra-dec-2-enoyl-ACP + proton + Nicotinamide adenine dinucleotide - reduced => 13-methyl-tetra-decanoyl-ACP + Nicotinamide adenine dinucleotide  (cytosol)
   Genes: B789_RS0106450

31. 13-methyl-tetra-decanoyl-ACPmalonyl-[acyl-carrier-protein] C-acyltransferase (decarboxylating), EC 2.3.1.41
   13-methyl-tetra-decanoyl-ACP + proton + Malonyl-[acyl-carrier protein] => 15-methyl-3-oxo-hexa-decanoyl-ACP + acyl carrier protein + Carbon dioxide  (cytosol)
   Genes: B789_RS0112295 and unknown gene

32. 15-methyl-3-oxo-hexa-decanoyl-ACPNADP+ oxidoreductase, EC 1.1.1.100
   15-methyl-3-oxo-hexa-decanoyl-ACP + proton + Nicotinamide adenine dinucleotide phosphate - reduced <=> 15-methyl-3-hydroxy-hexa-decanoyl-ACP + Nicotinamide adenine dinucleotide phosphate  (cytosol)
   Genes: B789_RS0109410 or B789_RS0105385 or B789_RS0117060 or B789_RS0104445 or B789_RS0108395 or B789_RS0110310 or B789_RS0112915 or B789_RS0117390 or B789_RS0114550 or B789_RS0108665

33. 15-methyl-3-hydroxy-hexa-decanoyl-ACP hydro-lyase, EC 4.2.1.59
   15-methyl-3-hydroxy-hexa-decanoyl-ACP => 15-methyl-trans-hexa-dec-2-enoyl-ACP + Water  (cytosol)

34. 15-methyl-trans-hexa-dec-2-enoyl-ACPNAD+ oxidoreductase (A-specific), EC 1.3.1.9
   15-methyl-trans-hexa-dec-2-enoyl-ACP + proton + Nicotinamide adenine dinucleotide - reduced => 15-methyl-hexa-decanoyl-ACP + Nicotinamide adenine dinucleotide  (cytosol)
   Genes: B789_RS0106450

35. 12-methyl-tridecanoyl-ACPmalonyl-[acyl-carrier-protein] C-acyltransferase (decarboxylating), EC 2.3.1.41
   12-methyl-tridecanoyl-ACP + proton + Malonyl-[acyl-carrier protein] => 14-methyl-3-oxo-pentadecanoyl-ACP + acyl carrier protein + Carbon dioxide  (cytosol)
   Genes: unknown gene and B789_RS0112295

36. 14-methyl-3-oxo-pentadecanoyl-ACPNADP+ oxidoreductase, EC 1.1.1.100
   14-methyl-3-oxo-pentadecanoyl-ACP + proton + Nicotinamide adenine dinucleotide phosphate - reduced <=> 14-methyl-3-hydroxy-pentadecanoyl-ACP + Nicotinamide adenine dinucleotide phosphate  (cytosol)
   Genes: B789_RS0110310 or B789_RS0104445 or B789_RS0108395 or B789_RS0112915 or B789_RS0114550 or B789_RS0117390 or B789_RS0108665 or B789_RS0109410 or B789_RS0105385 or B789_RS0117060

37. 3-oxoacyl-[acyl-carrier-protein] synthase (n-C18:0), EC 2.3.1.41
   proton + Malonyl-[acyl-carrier protein] + Palmitoyl-ACP (n-C16:0ACP) => 3-Oxooctadecanoyl-[acyl-carrier protein] + acyl carrier protein + Carbon dioxide  (cytosol)
   Genes: B789_RS0112295 and unknown gene

38. 3-oxoacyl-[acyl-carrier-protein] reductase (n-C18:0), EC 1.1.1.100
   3-Oxooctadecanoyl-[acyl-carrier protein] + proton + Nicotinamide adenine dinucleotide phosphate - reduced <=> (R)-3-Hydroxyoctadecanoyl-[acyl-carrier protein] + Nicotinamide adenine dinucleotide phosphate  (cytosol)
   Genes: B789_RS0117060 or B789_RS0109410 or B789_RS0105385 or B789_RS0108665 or B789_RS0114550 or B789_RS0117390 or B789_RS0112915 or B789_RS0104445 or B789_RS0108395 or B789_RS0110310

39. 3-hydroxyacyl-[acyl-carrier-protein] dehydratase (n-C18:0), EC 4.2.1.59
   (R)-3-Hydroxyoctadecanoyl-[acyl-carrier protein] => Water + trans-octadec-2-enoyl-[acyl-carrier protein]  (cytosol)

40. enoyl-[acyl-carrier-protein] reductase (NADH) (n-C18:0), EC 1.3.1.9
   proton + Nicotinamide adenine dinucleotide - reduced + trans-octadec-2-enoyl-[acyl-carrier protein] => Nicotinamide adenine dinucleotide + Octadecanoyl-ACP (n-C18:0ACP)  (cytosol)
   Genes: B789_RS0106450

41. 2-methylpropionyl-ACPmalonyl-[acyl-carrier-protein] C-acyltransferase (decarboxylating), EC 2.3.1.41
   2-methylpropionyl-ACP,isobutyryl-ACP + proton + Malonyl-[acyl-carrier protein] => 4-methyl-3-oxo-pentanoyl-ACP + acyl carrier protein + Carbon dioxide  (cytosol)
   Genes: unknown gene and B789_RS0112295

42. 4-methyl-3-oxo-pentanoyl-ACPNADP+ oxidoreductase, EC 1.1.1.100
   4-methyl-3-oxo-pentanoyl-ACP + proton + Nicotinamide adenine dinucleotide phosphate - reduced <=> 4-methyl-3-hydroxy-pentanoyl-ACP + Nicotinamide adenine dinucleotide phosphate  (cytosol)
   Genes: B789_RS0117060 or B789_RS0105385 or B789_RS0109410 or B789_RS0112915 or B789_RS0104445 or B789_RS0108395 or B789_RS0110310 or B789_RS0108665 or B789_RS0114550 or B789_RS0117390

43. 3-methylbutanoyl-ACPmalonyl-[acyl-carrier-protein] C-acyltransferase (decarboxylating), EC 2.3.1.41
   3-methylbutanoyl-ACP,isovaleryl-ACP + proton + Malonyl-[acyl-carrier protein] => 5-methyl-3-oxo-hexanoyl-ACP + acyl carrier protein + Carbon dioxide  (cytosol)
   Genes: B789_RS0112295 and unknown gene

44. 5-methyl-3-oxo-hexanoyl-ACPNADP+ oxidoreductase, EC 1.1.1.100
   5-methyl-3-oxo-hexanoyl-ACP + proton + Nicotinamide adenine dinucleotide phosphate - reduced <=> 5-methyl-3-hydroxy-hexanoyl-ACP + Nicotinamide adenine dinucleotide phosphate  (cytosol)
   Genes: B789_RS0117060 or B789_RS0109410 or B789_RS0105385 or B789_RS0112915 or B789_RS0108395 or B789_RS0104445 or B789_RS0110310 or B789_RS0108665 or B789_RS0114550 or B789_RS0117390

45. 5-methyl-3-hydroxy-hexanoyl-ACP hydro-lyase, EC 4.2.1.59
   5-methyl-3-hydroxy-hexanoyl-ACP => 5-methyl-trans-hex-2-enoyl-ACP + Water  (cytosol)

46. 5-methyl-trans-hex-2-enoyl-ACPNAD+ oxidoreductase (A-specific), EC 1.3.1.9
   5-methyl-trans-hex-2-enoyl-ACP + proton + Nicotinamide adenine dinucleotide - reduced => 5-methyl-hexanoyl-ACP + Nicotinamide adenine dinucleotide  (cytosol)
   Genes: B789_RS0106450

47. 5-methyl-hexanoyl-ACPmalonyl-[acyl-carrier-protein] C-acyltransferase (decarboxylating), EC 2.3.1.41
   5-methyl-hexanoyl-ACP + proton + Malonyl-[acyl-carrier protein] => 7-methyl-3-oxo-octanoyl-ACP + acyl carrier protein + Carbon dioxide  (cytosol)
   Genes: B789_RS0112295 and unknown gene

48. 7-methyl-3-oxo-octanoyl-ACPNADP+ oxidoreductase, EC 1.1.1.100
   7-methyl-3-oxo-octanoyl-ACP + proton + Nicotinamide adenine dinucleotide phosphate - reduced <=> 7-methyl-3-hydroxy-octanoyl-ACP + Nicotinamide adenine dinucleotide phosphate  (cytosol)
   Genes: B789_RS0112915 or B789_RS0110310 or B789_RS0108395 or B789_RS0104445 or B789_RS0108665 or B789_RS0114550 or B789_RS0117390 or B789_RS0117060 or B789_RS0109410 or B789_RS0105385

49. 7-methyl-3-hydroxy-octanoyl-ACP hydro-lyase, EC 4.2.1.59
   7-methyl-3-hydroxy-octanoyl-ACP => 7-methyl-trans-oct-2-enoyl-ACP + Water  (cytosol)

50. 7-methyl-trans-oct-2-enoyl-ACPNAD+ oxidoreductase (A-specific), EC 1.3.1.9
   7-methyl-trans-oct-2-enoyl-ACP + proton + Nicotinamide adenine dinucleotide - reduced => 7-methyl-octanoyl-ACP + Nicotinamide adenine dinucleotide  (cytosol)
   Genes: B789_RS0106450

51. 7-methyl-octanoyl-ACPmalonyl-[acyl-carrier-protein] C-acyltransferase (decarboxylating), EC 2.3.1.41
   7-methyl-octanoyl-ACP + proton + Malonyl-[acyl-carrier protein] => 9-methyl-3-oxo-decanoyl-ACP + acyl carrier protein + Carbon dioxide  (cytosol)
   Genes: B789_RS0112295 and unknown gene

52. 9-methyl-3-oxo-decanoyl-ACPNADP+ oxidoreductase, EC 1.1.1.100
   9-methyl-3-oxo-decanoyl-ACP + proton + Nicotinamide adenine dinucleotide phosphate - reduced <=> 9-methyl-3-hydroxy-decanoyl-ACP + Nicotinamide adenine dinucleotide phosphate  (cytosol)
   Genes: B789_RS0117060 or B789_RS0105385 or B789_RS0109410 or B789_RS0108665 or B789_RS0114550 or B789_RS0117390 or B789_RS0112915 or B789_RS0110310 or B789_RS0104445 or B789_RS0108395

53. 9-methyl-3-hydroxy-decanoyl-ACP hydro-lyase, EC 4.2.1.59
   9-methyl-3-hydroxy-decanoyl-ACP => 9-methyl-trans-dec-2-enoyl-ACP + Water  (cytosol)

54. 9-methyl-trans-dec-2-enoyl-ACPNAD+ oxidoreductase (A-specific), EC 1.3.1.9
   9-methyl-trans-dec-2-enoyl-ACP + proton + Nicotinamide adenine dinucleotide - reduced => 9-methyl-decanoyl-ACP + Nicotinamide adenine dinucleotide  (cytosol)
   Genes: B789_RS0106450

55. 9-methyl-decanoyl-ACPmalonyl-[acyl-carrier-protein] C-acyltransferase (decarboxylating), EC 2.3.1.41
   9-methyl-decanoyl-ACP + proton + Malonyl-[acyl-carrier protein] => 11-methyl-3-oxo-dodecanoyl-ACP + acyl carrier protein + Carbon dioxide  (cytosol)
   Genes: B789_RS0112295 and unknown gene

56. 11-methyl-3-oxo-dodecanoyl-ACPNADP+ oxidoreductase, EC 1.1.1.100
   11-methyl-3-oxo-dodecanoyl-ACP + proton + Nicotinamide adenine dinucleotide phosphate - reduced <=> 11-methyl-3-hydroxy-dodecanoyl-ACP + Nicotinamide adenine dinucleotide phosphate  (cytosol)
   Genes: B789_RS0117060 or B789_RS0109410 or B789_RS0105385 or B789_RS0108665 or B789_RS0117390 or B789_RS0114550 or B789_RS0112915 or B789_RS0104445 or B789_RS0108395 or B789_RS0110310

57. 11-methyl-3-hydroxy-dodecanoyl-ACP hydro-lyase, EC 4.2.1.59
   11-methyl-3-hydroxy-dodecanoyl-ACP => 11-methyl-trans-dodec-2-enoyl-ACP + Water  (cytosol)

58. 11-methyl-trans-dodec-2-enoyl-ACPNAD+ oxidoreductase (A-specific), EC 1.3.1.9
   11-methyl-trans-dodec-2-enoyl-ACP + proton + Nicotinamide adenine dinucleotide - reduced => 11-methyl-dodecanoyl-ACP + Nicotinamide adenine dinucleotide  (cytosol)
   Genes: B789_RS0106450

59. 4-methyl-3-oxo-hexanoyl-ACPmalonyl-[acyl-carrier-protein] C-acyltransferase (decarboxylating), EC 2.3.1.41
   2-methylbutanoyl-ACP,2-methylbutyryl-ACP + proton + Malonyl-[acyl-carrier protein] => 4-methyl-3-oxo-hexanoyl-ACP + acyl carrier protein + Carbon dioxide  (cytosol)
   Genes: unknown gene and B789_RS0112295

60. 4-methyl-3-oxo-hexanoyl-ACPNADP+ oxidoreductase, EC 1.1.1.100
   4-methyl-3-oxo-hexanoyl-ACP + proton + Nicotinamide adenine dinucleotide phosphate - reduced <=> 4-methyl-3-hydroxy-hexanoyl-ACP + Nicotinamide adenine dinucleotide phosphate  (cytosol)
   Genes: B789_RS0112915 or B789_RS0104445 or B789_RS0108395 or B789_RS0110310 or B789_RS0108665 or B789_RS0117390 or B789_RS0114550 or B789_RS0117060 or B789_RS0109410 or B789_RS0105385

61. 4-methyl-3-hydroxy-hexanoyl-ACP hydro-lyase, EC 4.2.1.59
   4-methyl-3-hydroxy-hexanoyl-ACP => 4-methyl-trans-hex-2-enoyl-ACP + Water  (cytosol)

62. 4-methyl-trans-hex-2-enoyl-ACPNAD+ oxidoreductase (A-specific), EC 1.3.1.9
   4-methyl-trans-hex-2-enoyl-ACP + proton + Nicotinamide adenine dinucleotide - reduced => 4-methyl-hexanoyl-ACP + Nicotinamide adenine dinucleotide  (cytosol)
   Genes: B789_RS0106450

63. 4-methyl-hexanoyl-ACPmalonyl-[acyl-carrier-protein] C-acyltransferase (decarboxylating), EC 2.3.1.41
   4-methyl-hexanoyl-ACP + proton + Malonyl-[acyl-carrier protein] => 6-methyl-3-oxo-octanoyl-ACP + acyl carrier protein + Carbon dioxide  (cytosol)
   Genes: unknown gene and B789_RS0112295

64. 6-methyl-3-oxo-octanoyl-ACPNADP+ oxidoreductase, EC 1.1.1.100
   6-methyl-3-oxo-octanoyl-ACP + proton + Nicotinamide adenine dinucleotide phosphate - reduced <=> 6-methyl-3-hydroxy-octanoyl-ACP + Nicotinamide adenine dinucleotide phosphate  (cytosol)
   Genes: B789_RS0117060 or B789_RS0109410 or B789_RS0105385 or B789_RS0112915 or B789_RS0104445 or B789_RS0108395 or B789_RS0110310 or B789_RS0108665 or B789_RS0117390 or B789_RS0114550

65. 6-methyl-3-hydroxy-octanoyl-ACP hydro-lyase, EC 4.2.1.59
   6-methyl-3-hydroxy-octanoyl-ACP => 6-methyl-trans-oct-2-enoyl-ACP + Water  (cytosol)

66. 6-methyl-trans-oct-2-enoyl-ACPNAD+ oxidoreductase (A-specific), EC 1.3.1.9
   6-methyl-trans-oct-2-enoyl-ACP + proton + Nicotinamide adenine dinucleotide - reduced => 6-methyl-octanoyl-ACP + Nicotinamide adenine dinucleotide  (cytosol)
   Genes: B789_RS0106450

67. 6-methyl-octanoyl-ACPmalonyl-[acyl-carrier-protein] C-acyltransferase (decarboxylating), EC 2.3.1.41
   6-methyl-octanoyl-ACP + proton + Malonyl-[acyl-carrier protein] => 8-methyl-3-oxo-decanoyl-ACP + acyl carrier protein + Carbon dioxide  (cytosol)
   Genes: unknown gene and B789_RS0112295

68. 8-methyl-3-oxo-decanoyl-ACPNADP+ oxidoreductase, EC 1.1.1.100
   8-methyl-3-oxo-decanoyl-ACP + proton + Nicotinamide adenine dinucleotide phosphate - reduced <=> 8-methyl-3-hydroxy-decanoyl-ACP + Nicotinamide adenine dinucleotide phosphate  (cytosol)
   Genes: B789_RS0114550 or B789_RS0117390 or B789_RS0108665 or B789_RS0108395 or B789_RS0104445 or B789_RS0110310 or B789_RS0112915 or B789_RS0109410 or B789_RS0105385 or B789_RS0117060

69. 8-methyl-3-hydroxy-decanoyl-ACP hydro-lyase, EC 4.2.1.59
   8-methyl-3-hydroxy-decanoyl-ACP => 8-methyl-trans-dec-2-enoyl-ACP + Water  (cytosol)

70. 8-methyl-trans-dec-2-enoyl-ACPNAD+ oxidoreductase (A-specific), EC 1.3.1.9
   8-methyl-trans-dec-2-enoyl-ACP + proton + Nicotinamide adenine dinucleotide - reduced => 8-methyl-decanoyl-ACP + Nicotinamide adenine dinucleotide  (cytosol)
   Genes: B789_RS0106450

71. 8-methyl-decanoyl-ACPmalonyl-[acyl-carrier-protein] C-acyltransferase (decarboxylating), EC 2.3.1.41
   8-methyl-decanoyl-ACP + proton + Malonyl-[acyl-carrier protein] => 10-methyl-3-oxo-dodecanoyl-ACP + acyl carrier protein + Carbon dioxide  (cytosol)
   Genes: B789_RS0112295 and unknown gene

72. 10-methyl-3-oxo-dodecanoyl-ACPNADP+ oxidoreductase, EC 1.1.1.100
   10-methyl-3-oxo-dodecanoyl-ACP + proton + Nicotinamide adenine dinucleotide phosphate - reduced <=> 10-methyl-3-hydroxy-dodecanoyl-ACP + Nicotinamide adenine dinucleotide phosphate  (cytosol)
   Genes: B789_RS0117060 or B789_RS0109410 or B789_RS0105385 or B789_RS0112915 or B789_RS0110310 or B789_RS0104445 or B789_RS0108395 or B789_RS0108665 or B789_RS0117390 or B789_RS0114550

Subsystem: Fatty acid synthesis